Exchange and demand reactions in Komagataella phaffii GS115 (part 2 of 4)
Subsystem of modelPP_Insulin (edkerk/pcSecYeastSpecies), a genome-scale metabolic model of Komagataella phaffii GS115. It holds 4392 reactions.

Boundary reactions, cytoplasm, leaves the system: EAR80ym_no_2_rvs_complex; ECOAH1x_no_1_fwd_complex; ECOAH1x_no_2_fwd_complex; ECOAH2p_no_1_fwd_complex; ECOAH2p_no_2_fwd_complex; ECOAH3x_no_1_fwd_complex; ECOAH3x_no_2_fwd_complex; ETFQO_no_1_fwd_complex; ETFQO_no_1_rvs_complex; FACOAE160_no_1_fwd_complex; FACOAE180_no_1_fwd_complex; FACOAL180_no_1_fwd_complex; FACOAL180_no_2_fwd_complex; FACOAL180_no_3_fwd_complex; FACOAL183_no_1_fwd_complex; FACOAL183_no_2_fwd_complex; FACOAL183_no_3_fwd_complex; FALDH2_no_1_fwd_complex; FALGTHLs_no_1_fwd_complex; FEROc_no_1_fwd_complex; FOLD3_no_1_fwd_complex; FRDO_no_1_fwd_complex; FRDO_no_1_rvs_complex; G12MT1_no_1_fwd_complex; G12MT2_no_1_fwd_complex; G13MT_no_1_fwd_complex; G16MT_no_1_fwd_complex; GLCNACPT_no_1_fwd_complex; GLCNACT_no_1_fwd_complex; GLCNACT_no_2_fwd_complex; GLNtm_no_1_fwd_complex; GLNtm_no_1_rvs_complex; GLNTRAT_no_1_fwd_complex; GLNTRATm_no_1_fwd_complex; GLUSy_no_1_fwd_complex; GLYO_no_1_fwd_complex; GLYtm_no_1_fwd_complex; GLYtm_no_1_rvs_complex; GLYTRSm_no_1_fwd_complex; GNK_no_1_fwd_complex; GPDDA2_no_1_fwd_complex; GPIMTer_no_1_fwd_complex; GPIMTer_no_2_fwd_complex; GPIMTer_no_3_fwd_complex; GPIMTer_no_4_fwd_complex; GPIMTer_no_5_fwd_complex; GPIMTer_no_6_fwd_complex; GPIMTer_no_7_fwd_complex; GPIMTer_no_8_fwd_complex; GPIMTer_no_9_fwd_complex; GPIMTer_no_10_fwd_complex; GPIMTer_no_11_fwd_complex; GPIMTer_no_12_fwd_complex; GPIMTer_no_13_fwd_complex; GPIMTer_no_14_fwd_complex; GTHRDHpp_no_1_fwd_complex; GUACYC_no_1_fwd_complex; H5MTer_no_1_fwd_complex; H5MTer_no_2_fwd_complex; H5MTer_no_3_fwd_complex; H5MTer_no_4_fwd_complex; H5MTer_no_5_fwd_complex; H5MTer_no_6_fwd_complex; H5MTer_no_7_fwd_complex; H5MTer_no_8_fwd_complex; H5MTer_no_9_fwd_complex; H5MTer_no_10_fwd_complex; H5MTer_no_11_fwd_complex; H5MTer_no_12_fwd_complex; H5MTer_no_13_fwd_complex; H5MTer_no_14_fwd_complex; H5MTer_no_15_fwd_complex; H6ET3er_no_1_fwd_complex; H6ET3er_no_2_fwd_complex; H6MTer_no_1_fwd_complex; H6MTer_no_1_rvs_complex; H6MTer_no_2_fwd_complex; H6MTer_no_2_rvs_complex; H6MTer_no_3_fwd_complex; H6MTer_no_3_rvs_complex; H6MTer_no_4_fwd_complex; H6MTer_no_4_rvs_complex; H6MTer_no_5_fwd_complex; H6MTer_no_5_rvs_complex; H6MTer_no_6_fwd_complex; H6MTer_no_6_rvs_complex; H6MTer_no_7_fwd_complex; H6MTer_no_7_rvs_complex; H6MTer_no_8_fwd_complex; H6MTer_no_8_rvs_complex; H6MTer_no_9_fwd_complex; H6MTer_no_9_rvs_complex; H6MTer_no_10_fwd_complex; H6MTer_no_10_rvs_complex; H6MTer_no_11_fwd_complex; H6MTer_no_11_rvs_complex; H6MTer_no_12_fwd_complex; H6MTer_no_12_rvs_complex; H6MTer_no_13_fwd_complex; H6MTer_no_13_rvs_complex; H6MTer_no_14_fwd_complex; H6MTer_no_14_rvs_complex; H6MTer_no_15_fwd_complex; H6MTer_no_15_rvs_complex; H6MTg_no_1_fwd_complex; H6MTg_no_1_rvs_complex; HACD1x_no_1_fwd_complex; HACD1x_no_2_fwd_complex; HACD2x_no_1_fwd_complex; HACD2x_no_2_fwd_complex; HACD3x_no_1_fwd_complex; HACD3x_no_2_fwd_complex; HACDp20_no_1_fwd_complex; HACDp20_no_2_fwd_complex; HACDp22_no_1_fwd_complex; HACDp22_no_2_fwd_complex; HACDp24_no_1_fwd_complex; HACDp24_no_2_fwd_complex; HSERTAm_no_1_fwd_complex; HSERTAm_no_1_rvs_complex; HXAND_no_1_fwd_complex; KAS14m_no_1_fwd_complex; KATp20_no_1_fwd_complex; KATp22_no_1_fwd_complex; KATp24_no_1_fwd_complex; KYNAKGAT_no_1_fwd_complex; LFORKYNHYD_no_1_fwd_complex; LPASE_no_1_fwd_complex; LPASE_no_2_fwd_complex; lplipa2_no_1_fwd_complex; lplipa2_no_2_fwd_complex; LTA4H_no_1_fwd_complex; LYSMTF1n_no_1_fwd_complex; LYSMTF1n_no_2_fwd_complex; LYSMTF1n_no_3_fwd_complex; LYSMTF2n_no_1_fwd_complex; LYSMTF2n_no_2_fwd_complex; LYSMTF3n_no_1_fwd_complex; LYSMTF3n_no_2_fwd_complex; M4BET2er_no_1_fwd_complex; M4BET2er_no_1_rvs_complex; M4CET3er_no_1_fwd_complex; M4CET3er_no_1_rvs_complex; MAN1PT2_no_1_fwd_complex; MAN1PT2_no_1_rvs_complex; MAN1PT2_no_2_fwd_complex; MAN1PT2_no_2_rvs_complex; MAOX_no_1_fwd_complex; MAOX_no_2_fwd_complex; MAOX_no_3_fwd_complex.

Boundary reactions, cytoplasm, leaves the system: MCITD_no_1_fwd_complex; ME1_no_1_fwd_complex; MG1er_no_1_fwd_complex; MG2er_no_1_fwd_complex; MG3er_no_1_fwd_complex; MI13PP_no_1_fwd_complex; MI145P6Kc_no_1_fwd_complex; MI145PP_no_1_fwd_complex; MI145PP_no_2_fwd_complex; MI145PP_no_3_fwd_complex; MI145PP_no_4_fwd_complex; MI14PP_no_1_fwd_complex; MI14PP_no_1_rvs_complex; MI14PP_no_2_fwd_complex; MI14PP_no_2_rvs_complex; MI14PP_no_3_fwd_complex; MI14PP_no_3_rvs_complex; MI14PP_no_4_fwd_complex; MI14PP_no_4_rvs_complex; MI3PP_no_1_fwd_complex; MI4PP_no_1_fwd_complex; MI4PP_no_1_rvs_complex; MI4PP_no_2_fwd_complex; MI4PP_no_2_rvs_complex; MI4PP_no_3_fwd_complex; MI4PP_no_3_rvs_complex; MM8Ber_no_1_fwd_complex; MM8Ber_no_2_fwd_complex; MMTSAO_no_1_fwd_complex; NADDP_no_1_fwd_complex; NICRNS_no_1_fwd_complex; NODOx_no_1_fwd_complex; NODOx_no_1_rvs_complex; NP1_no_1_fwd_complex; NP1_no_1_rvs_complex; NTP1_no_1_fwd_complex; NTP1_no_2_fwd_complex; NTP1_no_3_fwd_complex; NTP1_no_4_fwd_complex; NTP1_no_5_fwd_complex; NTP1_no_6_fwd_complex; NTP1_no_7_fwd_complex; NTP1_no_8_fwd_complex; NTP1_no_9_fwd_complex; NTP1_no_10_fwd_complex; NTP1_no_11_fwd_complex; NTP1_no_12_fwd_complex; NTP1_no_13_fwd_complex; NTP1_no_14_fwd_complex; NTP1_no_15_fwd_complex; NTP1_no_16_fwd_complex; NTP1_no_17_fwd_complex; NTP1_no_18_fwd_complex; NTP1_no_19_fwd_complex; NTP1_no_20_fwd_complex; NTP1_no_21_fwd_complex; NTP1_no_22_fwd_complex; NTP1_no_23_fwd_complex; NTP1_no_24_fwd_complex; NTP1_no_25_fwd_complex; NTP1er_no_1_fwd_complex; NTP1er_no_2_fwd_complex; NTP1er_no_3_fwd_complex; NTP1er_no_4_fwd_complex; NTP1g_no_1_fwd_complex; NTP1g_no_2_fwd_complex; NTP1m_no_1_fwd_complex; NTP1m_no_2_fwd_complex; NTP3v_no_1_fwd_complex; NTP3v_no_2_fwd_complex; NTPP1_no_1_fwd_complex; OPAHir_no_1_fwd_complex; P5CRm_no_1_fwd_complex; PDHa1_no_1_fwd_complex; PDHa2_no_1_fwd_complex; PI4PP_no_1_fwd_complex; PIACGT_no_1_fwd_complex; PIACGT_no_1_rvs_complex; PIACGT_no_2_fwd_complex; PIACGT_no_2_rvs_complex; PIPLC_no_1_fwd_complex; pla2_2_no_1_fwd_complex; pla2_2_no_2_fwd_complex; plipa2_no_1_fwd_complex; PPNCL3_no_1_fwd_complex; PROTRSm_no_1_fwd_complex; PUTA3_no_1_fwd_complex; PUTA3_no_1_rvs_complex; PUTA3_no_2_fwd_complex; PUTA3_no_2_rvs_complex; SBTPD_no_1_fwd_complex; SBTPD_no_1_rvs_complex; SERTRSm_no_1_fwd_complex; SPODM_no_1_fwd_complex; SPODM_no_2_fwd_complex; SPODMm_no_1_fwd_complex; SPODMm_no_2_fwd_complex; SPODMm_no_3_fwd_complex; SPODMm_no_4_fwd_complex; TRPS2_no_1_fwd_complex; TRPS2_no_2_fwd_complex; TRPS3r_no_1_fwd_complex; TRPS3r_no_1_rvs_complex; TRPS3r_no_2_fwd_complex; TRPS3r_no_2_rvs_complex; UDPDOLPT_no_1_fwd_complex; UREAt_no_1_fwd_complex; UREAt_no_2_fwd_complex; UREAt_no_3_fwd_complex; UREAt_no_4_fwd_complex; VALt5m_no_1_fwd_complex; VPAMT_no_1_fwd_complex; VPAMT_no_1_rvs_complex; XAND_no_1_fwd_complex; XAO2_no_1_fwd_complex; ABTDG_no_1_fwd_complex; ASNtm_no_1_fwd_complex; ASNtm_no_1_rvs_complex; 3HBCOAHLm_no_1_fwd_complex; GLNFRDOX_no_1_fwd_complex; FCYTB5R_no_1_fwd_complex; FCYTB5R_no_2_fwd_complex; NADHKm_no_1_fwd_complex; OSUCCCL_no_1_fwd_complex; OSUCCCLm_no_1_fwd_complex; ACOAO20p_no_1_fwd_complex; ACOAO22p_no_1_fwd_complex; ACOAO24p_no_1_fwd_complex; ACOAO04p_no_1_fwd_complex; ACOAO06p_no_1_fwd_complex; ACOAO08p_no_1_fwd_complex; GTP89H_no_1_fwd_complex; ICLx_no_1_fwd_complex; TRNAALAMET_no_1_fwd_complex; TRNAALAMET_no_1_rvs_complex; TRNAGUAMETc_no_1_fwd_complex; TRNAGUAMETc_no_1_rvs_complex; TRNAGUAMETm_no_1_fwd_complex; TRNAGUAMETm_no_1_rvs_complex; AKGDH1_no_1_fwd_complex; CYSTH2SS_no_1_fwd_complex; FOLR_no_1_fwd_complex; E3MMALOR_no_1_fwd_complex; DOLPPP_no_1_fwd_complex; TRNADMPPT_no_1_fwd_complex; HISTD_no_1_fwd_complex; PCH_no_1_fwd_complex; AGL_PP_no_1_fwd_complex; AGL_PP_no_2_fwd_complex; PAL_PP_no_1_fwd_complex.

Boundary reactions, cytoplasm, leaves the system: PAL_PP_no_2_fwd_complex; HXDCALOR_no_1_fwd_complex; DHORDm_no_1_fwd_complex; DHORDm_no_1_rvs_complex; ICDOXSUC_no_1_fwd_complex; ICDOXSUCm_no_1_fwd_complex; 2OXOADOX_no_1_fwd_complex; 2OXOADOX_no_2_fwd_complex; PGH_no_1_fwd_complex; PETH_no_1_fwd_complex; PEH_no_1_fwd_complex; URATEHO_no_1_fwd_complex; OLIGOPK_no_1_fwd_complex; OLIGOPK_no_1_rvs_complex; OLIGOPK_no_2_fwd_complex; OLIGOPK_no_2_rvs_complex; OLIGOPK_no_3_fwd_complex; OLIGOPK_no_3_rvs_complex; FCYTDESAT18_no_1_fwd_complex; FCYTDESAT18_no_2_fwd_complex; FOLR2m_no_1_fwd_complex; FOLR2m_no_1_rvs_complex; CHTNDAe_no_1_fwd_complex; NARGNHOX_no_1_fwd_complex; FICYTCS_no_1_fwd_complex; PDHbrm_no_1_fwd_complex; GALURUT_no_1_fwd_complex; GALURUT_no_1_rvs_complex; 3OASTO_no_1_fwd_complex; 3OASTO_no_1_rvs_complex; ECOAH9p_no_1_fwd_complex; ECOAH10p_no_1_fwd_complex; ECOAH12p_no_1_fwd_complex; SBTK6_no_1_fwd_complex; SBTK6_no_2_fwd_complex; SBTK6_no_3_fwd_complex; SBTK6_no_4_fwd_complex; HISTD1_no_1_fwd_complex; RNAUUM_no_1_fwd_complex; RNAUUM_no_1_rvs_complex; RNAUUM_no_2_fwd_complex; RNAUUM_no_2_rvs_complex; RNAUUM_no_3_fwd_complex; RNAUUM_no_3_rvs_complex; TRNAPSURI_no_1_fwd_complex; TRNAPSURI_no_1_rvs_complex; TRNAPSURI_no_2_fwd_complex; TRNAPSURI_no_2_rvs_complex; TRNAPSURI_no_3_fwd_complex; TRNAPSURI_no_3_rvs_complex; TRNAPSURI_no_4_fwd_complex; TRNAPSURI_no_4_rvs_complex; TRNAPSURI_no_5_fwd_complex; TRNAPSURI_no_5_rvs_complex; TRNAPSURIm_no_1_fwd_complex; TRNAPSURIm_no_1_rvs_complex; TRNAPSURIm_no_2_fwd_complex; TRNAPSURIm_no_2_rvs_complex; 4NPHPP_no_1_fwd_complex; PTPPALDHT_no_1_fwd_complex; PTPPALDHT_no_2_fwd_complex; MCPSULT_no_1_fwd_complex; ARDENDR_no_1_fwd_complex; ARDENDR_no_2_fwd_complex; ARDENDR_no_3_fwd_complex; ARDENDR_no_4_fwd_complex; ARDENDR_no_5_fwd_complex; ARDENDR_no_6_fwd_complex; 13DAMPPO_no_1_fwd_complex; 13DAMPPO_no_2_fwd_complex; 13DAMPPO_no_3_fwd_complex; AKGDH2_no_1_fwd_complex; ARGTRNATR_no_1_fwd_complex; GLUAATRANS_no_1_fwd_complex; GLUAATRANS_no_1_rvs_complex; ASPTRNAQL_no_1_fwd_complex; ASPTRNAQLm_no_1_fwd_complex; NTMELYSH_no_1_fwd_complex; NTMELYSH_no_2_fwd_complex; LPEAT_PP_no_1_fwd_complex; OXPTPH_no_1_fwd_complex; ALACPYRL_no_1_fwd_complex; ALACPYRL_no_2_fwd_complex; 4HTHBDH_no_1_fwd_complex; 4HTHBDH_no_1_rvs_complex; BTNCBXLH_no_1_fwd_complex; UPPDC2_no_1_fwd_complex; FAPTPAH_no_1_fwd_complex; 25DAPTPM_no_1_fwd_complex; 3H3M2OPR_no_1_fwd_complex; 3H3M2OPS_no_1_fwd_complex; BTNAPOCL_no_1_fwd_complex; DHDPP_no_1_fwd_complex; DHDPP_no_2_fwd_complex; GPIAT_no_1_fwd_complex; GPIAT_no_1_rvs_complex; GPIAT_no_2_fwd_complex; GPIAT_no_2_rvs_complex; CERASE224_no_1_fwd_complex; CERASE224_no_2_fwd_complex; CERASE226_no_1_fwd_complex; CERASE226_no_2_fwd_complex; 5HIURATEH_no_1_fwd_complex; PAOX_no_1_fwd_complex; PAOX_no_2_fwd_complex; PAOX_no_3_fwd_complex; MI3PS_no_1_fwd_complex; DKMPPDb_no_1_fwd_complex; DKMPPDa_no_1_fwd_complex; CYSST_no_1_fwd_complex; OGLYCOS_no_1_fwd_complex; OGLYCOS_no_1_rvs_complex; OGLYCOS_no_2_fwd_complex; OGLYCOS_no_2_rvs_complex; OGLYCOS_no_3_fwd_complex; OGLYCOS_no_3_rvs_complex; OGLYCOS_no_4_fwd_complex; OGLYCOS_no_4_rvs_complex; OACPN6OT_no_1_fwd_complex; PN6OLST_no_1_fwd_complex; OACPSST_no_1_fwd_complex; LPACPN6LPT_no_1_fwd_complex; LPTAYYLT_no_1_fwd_complex; LPPROTL_no_1_fwd_complex; SERSECTRSm_no_1_fwd_complex; SERSECTRS_no_1_fwd_complex; APCADVS_no_1_fwd_complex; SLD_no_1_fwd_complex; SLD_no_1_rvs_complex; DOLPMT5_no_1_fwd_complex; 16MANASE_no_1_fwd_complex; 16MANASE_no_1_rvs_complex; MLCLPNAT_no_1_fwd_complex; CLPNAH_no_1_fwd_complex; CLPNAH_no_2_fwd_complex; DAHSS_no_1_fwd_complex; Coq1_no_1_fwd_complex; Coq1_no_2_fwd_complex; TRNADHUS_no_1_fwd_complex; TRNADHUS_no_2_fwd_complex; PI1456PP_no_1_fwd_complex; ALTOX_no_1_fwd_complex; L_LACDm_no_1_fwd_complex; L_LACDm_no_2_fwd_complex; D_LACt_no_1_fwd_complex; D_LACt_no_1_rvs_complex; L_LACt_no_1_fwd_complex; L_LACt_no_1_rvs_complex; H2Stm_no_1_fwd_complex; H2Stm_no_1_rvs_complex.

Boundary reactions, cytoplasm, leaves the system: METtm_no_1_fwd_complex; METtm_no_1_rvs_complex; TRPtm_no_1_fwd_complex; TYRtm_no_1_fwd_complex; CYStm_no_1_fwd_complex; CYStm_no_1_rvs_complex; NADtm_no_1_fwd_complex; NADtm_no_1_rvs_complex; NADtm_no_2_fwd_complex; NADtm_no_2_rvs_complex; MALSUCCtm_no_1_fwd_complex; MALSUCCtm_no_1_rvs_complex; MALSUCCtm_no_2_fwd_complex; MALSUCCtm_no_2_rvs_complex; AKGMALtm_no_1_fwd_complex; THRtm_no_1_fwd_complex; 2HETHPPtm_no_1_fwd_complex; 2HETHPPtm_no_1_rvs_complex; SERtm_no_1_fwd_complex; FA183COAabcp_no_1_fwd_complex; FA183COAabcp_no_2_fwd_complex; FA240COAabcp_no_1_fwd_complex; FA240COAabcp_no_2_fwd_complex; FA260COAabcp_no_1_fwd_complex; FA260COAabcp_no_2_fwd_complex; ODCALOR_no_1_fwd_complex; ODCALOR_no_1_rvs_complex; 34HPPOR_no_1_fwd_complex; FLDO_no_1_fwd_complex; FLDO_no_2_fwd_complex; FTHFCLm_no_1_fwd_complex; FUMAC_no_1_fwd_complex; NTP3_no_1_fwd_complex; P5CDm_no_1_fwd_complex; PROtm_no_1_fwd_complex; PROtm_no_1_rvs_complex; RNA_no_1_fwd_complex; RNA_no_2_fwd_complex; RNA_no_3_fwd_complex; RNA_no_4_fwd_complex; RNA_no_5_fwd_complex; RNA_no_6_fwd_complex; RNA_no_7_fwd_complex; RNA_no_8_fwd_complex; RNA_no_9_fwd_complex; RNA_no_10_fwd_complex; RNA_no_11_fwd_complex; RNA_no_12_fwd_complex; DNA_no_1_fwd_complex; DNA_no_2_fwd_complex; DNA_no_3_fwd_complex; DNA_no_4_fwd_complex; PItv_no_1_fwd_complex; PItv_no_1_rvs_complex; ACACT9p_no_1_fwd_complex; ACACT9p_no_2_fwd_complex; ACACT9p_no_3_fwd_complex; ACOAO9p_no_1_fwd_complex; CERS124_no_1_fwd_complex; CERS124_no_2_fwd_complex; CERS126_no_1_fwd_complex; CERS126_no_2_fwd_complex; CERS224_no_1_fwd_complex; CERS224_no_2_fwd_complex; CERS226_no_1_fwd_complex; CERS226_no_2_fwd_complex; FA182COAabcp_no_1_fwd_complex; FA182COAabcp_no_2_fwd_complex; LGTHL_no_1_fwd_complex; PDE1_no_1_fwd_complex; PDE1_no_2_fwd_complex; PDE4_no_1_fwd_complex; TREHe_no_1_fwd_complex; PSERDv_PP_no_1_fwd_complex; CDPDGPm_PP_no_1_fwd_complex; CDPDGPm_PP_no_1_rvs_complex; 13BGH_no_1_fwd_complex; 13BGH_no_2_fwd_complex; 13BGH_no_3_fwd_complex; 13BGH_no_4_fwd_complex; 13GS_no_1_fwd_complex; 13GS_no_2_fwd_complex; 13GS_no_3_fwd_complex; 13GS_no_4_fwd_complex; 13GS_no_5_fwd_complex; 13GS_no_6_fwd_complex; 3DSPHR_no_1_fwd_complex; 3HAO_no_1_fwd_complex; AATA_no_1_fwd_complex; AATA_no_1_rvs_complex; ABTA_no_1_fwd_complex; ABTA_no_2_fwd_complex; ABUTDm_no_1_fwd_complex; ABUTDm_no_2_fwd_complex; ABUTDm_no_3_fwd_complex; ABUTDm_no_4_fwd_complex; ACACT1_no_1_fwd_complex; ACACT4p_no_1_fwd_complex; ACACT4p_no_2_fwd_complex; ACACT4p_no_3_fwd_complex; ACACT5p_no_1_fwd_complex; ACACT5p_no_2_fwd_complex; ACACT5p_no_3_fwd_complex; ACACT6p_no_1_fwd_complex; ACACT6p_no_2_fwd_complex; ACACT6p_no_3_fwd_complex; ACACT7p_no_1_fwd_complex; ACACT7p_no_2_fwd_complex; ACACT7p_no_3_fwd_complex; ACACT8p_no_1_fwd_complex; ACACT8p_no_2_fwd_complex; ACACT8p_no_3_fwd_complex; ACCOACr_no_1_fwd_complex; ACCOACr_no_1_rvs_complex; ACGAM6PS_no_1_fwd_complex; ACGAM6PS_no_1_rvs_complex; ACGAMPM_no_1_fwd_complex; ACGAMPM_no_1_rvs_complex; ACGKm_no_1_fwd_complex; ACGSm_no_1_fwd_complex; ACGSm_no_2_fwd_complex; ACLSm_no_1_fwd_complex; ACOAO4p_no_1_fwd_complex; ACOAO5p_no_1_fwd_complex; ACOAO6p_no_1_fwd_complex; ACOAO7p_no_1_fwd_complex; ACOAO8p_no_1_fwd_complex; ACOATA_no_1_fwd_complex; ACOATA_no_1_rvs_complex; ACOATAm_no_1_fwd_complex; ACOATAm_no_1_rvs_complex; ACOATAm_no_2_fwd_complex; ACOATAm_no_2_rvs_complex; ACOATAm_no_3_fwd_complex; ACOATAm_no_3_rvs_complex; ACOATAm_no_4_fwd_complex; ACOATAm_no_4_rvs_complex; ACOATAm_no_5_fwd_complex; ACOATAm_no_5_rvs_complex; ACOATAm_no_6_fwd_complex; ACOATAm_no_6_rvs_complex; ACONT_no_1_fwd_complex; ACONT_no_1_rvs_complex; ACONTm_no_1_fwd_complex; ACONTm_no_1_rvs_complex; ACONTm_no_2_fwd_complex; ACONTm_no_2_rvs_complex; ACOTAim_no_1_fwd_complex; ACS_no_1_fwd_complex; ACS_no_2_fwd_complex.

Boundary reactions, cytoplasm, leaves the system: ADCL_no_1_fwd_complex; ADCS_no_1_fwd_complex; ADK1m_no_1_fwd_complex; ADK1m_no_1_rvs_complex; ADMDC_no_1_fwd_complex; ADNCYC_no_1_fwd_complex; ADNCYC_no_2_fwd_complex; ADNK1_no_1_fwd_complex; ADPT_no_1_fwd_complex; ADSK_no_1_fwd_complex; ADSL1r_no_1_fwd_complex; ADSL1r_no_1_rvs_complex; ADSL2r_no_1_fwd_complex; ADSL2r_no_1_rvs_complex; ADSS_no_1_fwd_complex; AGAT_PP_no_1_fwd_complex; AGAT_PP_no_2_fwd_complex; AGPRim_no_1_fwd_complex; AHCi_no_1_fwd_complex; AICART_no_1_fwd_complex; AICART_no_1_rvs_complex; AIRCr_no_1_fwd_complex; AIRCr_no_1_rvs_complex; AKGDbm_no_1_fwd_complex; AKGDbm_no_2_fwd_complex; AKGDbm_no_3_fwd_complex; AKP1_no_1_fwd_complex; ALASm_no_1_fwd_complex; ALATA_L_no_1_fwd_complex; ALATA_L_no_1_rvs_complex; ALATRS_no_1_fwd_complex; ALCD19y_no_1_fwd_complex; ALCD19y_no_2_fwd_complex; ALCD2x_no_1_fwd_complex; ALCD2x_no_1_rvs_complex; ALCD2x_no_2_fwd_complex; ALCD2x_no_2_rvs_complex; ALCD2x_no_3_fwd_complex; ALCD2x_no_3_rvs_complex; ALDD19x_no_1_fwd_complex; ALDD2xm_no_1_fwd_complex; ALDD2xm_no_2_fwd_complex; ALDD2xm_no_3_fwd_complex; ALDD2xm_no_4_fwd_complex; ALLTAHr_no_1_fwd_complex; ALLTAHr_no_1_rvs_complex; ALLTNr_no_1_fwd_complex; ALLTNr_no_1_rvs_complex; ALLTNti_no_1_fwd_complex; ALLTNti_no_2_fwd_complex; ALLTNti_no_3_fwd_complex; ALPHNH_no_1_fwd_complex; AMETtm_no_1_fwd_complex; AMETtm_no_1_rvs_complex; AMID3_no_1_fwd_complex; AMPDA_no_1_fwd_complex; ANPRT_no_1_fwd_complex; ANS_no_1_fwd_complex; ANS_no_2_fwd_complex; ANS_no_3_fwd_complex; AP4AHr_no_1_fwd_complex; AP4AHr_no_1_rvs_complex; ARGN_no_1_fwd_complex; ARGN_no_2_fwd_complex; ARGSL_no_1_fwd_complex; ARGSL_no_1_rvs_complex; ARGSSr_no_1_fwd_complex; ARGSSr_no_1_rvs_complex; ARGTRS_no_1_fwd_complex; ARGTRSm_no_1_fwd_complex; ASADi_no_1_fwd_complex; ASNN_no_1_fwd_complex; ASNN_no_2_fwd_complex; ASNS1_no_1_fwd_complex; ASNS1_no_2_fwd_complex; ASNTRS_no_1_fwd_complex; ASNTRSm_no_1_fwd_complex; ASPCT_no_1_fwd_complex; ASPKi_no_1_fwd_complex; ASPTA_no_1_fwd_complex; ASPTA_no_1_rvs_complex; ASPTAm_no_1_fwd_complex; ASPTAm_no_1_rvs_complex; ASPTAp_no_1_fwd_complex; ASPTAp_no_1_rvs_complex; ASPTRS_no_1_fwd_complex; ASPTRSm_no_1_fwd_complex; ATP2tp_H_no_1_fwd_complex; ATP2tp_H_no_2_fwd_complex; ATPATF1_no_1_fwd_complex; ATPPRT_no_1_fwd_complex; ATPS3m_no_1_fwd_complex; ATPS3v_no_1_fwd_complex; ATPtp_H_no_1_fwd_complex; ATPtp_H_no_2_fwd_complex; BACCL_no_1_fwd_complex; BPNT_no_1_fwd_complex; BTSr_no_1_fwd_complex; BTSr_no_1_rvs_complex; C14STR_no_1_fwd_complex; C14STR_no_2_fwd_complex; C22STDS_no_1_fwd_complex; C22STDS_no_2_fwd_complex; C24STRer_no_1_fwd_complex; C24STRer_no_2_fwd_complex; C3STDH1_no_1_fwd_complex; C3STKR1_no_1_fwd_complex; C4STMO1_no_1_fwd_complex; C5STDS_no_1_fwd_complex; C8STI_no_1_fwd_complex; CATp_no_1_fwd_complex; CBPS_no_1_fwd_complex; CBPS_no_2_fwd_complex; CHLPCTD_no_1_fwd_complex; CHOLK_no_1_fwd_complex; CHORM_no_1_fwd_complex; CHORM_no_2_fwd_complex; CHORS_no_1_fwd_complex; CHRPL_no_1_fwd_complex; CHRPL_no_2_fwd_complex; CHTNS_no_1_fwd_complex; CHTNS_no_2_fwd_complex; CHTNS_no_3_fwd_complex; CITtam_no_1_fwd_complex; CITtam_no_1_rvs_complex; CITtam_no_2_fwd_complex; CITtam_no_2_rvs_complex; CITtam_no_3_fwd_complex; CITtam_no_3_rvs_complex; CITtcm_no_1_fwd_complex; CITtcm_no_1_rvs_complex; CITtcm_no_2_fwd_complex; CITtcm_no_2_rvs_complex; CLPNSm_PP_no_1_fwd_complex; CPPPGO_no_1_fwd_complex; CRNCARtm_no_1_fwd_complex; CSm_no_1_fwd_complex; CSNATm_no_1_fwd_complex; CSNATm_no_1_rvs_complex; CSNATm_no_2_fwd_complex; CSNATm_no_2_rvs_complex; CSNATp_no_1_fwd_complex; CSNATp_no_1_rvs_complex; CSNATr_no_1_fwd_complex; CSNATr_no_1_rvs_complex; CSNATr_no_2_fwd_complex; CSNATr_no_2_rvs_complex; CSND_no_1_fwd_complex; CSp_no_1_fwd_complex; CTPS1_no_1_fwd_complex.

Boundary reactions, cytoplasm, leaves the system: CYSS_no_1_fwd_complex; CYSTGL_no_1_fwd_complex; CYSTL_no_1_fwd_complex; CYSTRS_no_1_fwd_complex; CYSTS_no_1_fwd_complex; CYTD_no_1_fwd_complex; CYTDK2_no_1_fwd_complex; CYTK1_no_1_fwd_complex; CYTK1_no_1_rvs_complex; CYTK2_no_1_fwd_complex; CYTK2_no_1_rvs_complex; DADK_no_1_fwd_complex; DADK_no_1_rvs_complex; DAGCPT_PP_no_1_fwd_complex; DAGPYP_PP_no_1_fwd_complex; DAGPYP_PP_no_2_fwd_complex; DAGPYP_PP_no_3_fwd_complex; DAGPYPer_PP_no_1_fwd_complex; DAGPYPer_PP_no_2_fwd_complex; DB4PS_no_1_fwd_complex; DCMPDA_no_1_fwd_complex; DCMPDA_no_1_rvs_complex; DDPA_no_1_fwd_complex; DDPA_no_2_fwd_complex; DDPA_no_3_fwd_complex; DGK1_no_1_fwd_complex; DGK1_no_1_rvs_complex; DHAD1m_no_1_fwd_complex; DHAD2m_no_1_fwd_complex; DHAK_no_1_fwd_complex; DHFRi_no_1_fwd_complex; DHFS_no_1_fwd_complex; DHFS_no_2_fwd_complex; DHNPAm_no_1_fwd_complex; DHORTS_no_1_fwd_complex; DHORTS_no_1_rvs_complex; DHORTS_no_2_fwd_complex; DHORTS_no_2_rvs_complex; DHQS_no_1_fwd_complex; DHQTi_no_1_fwd_complex; DIPS_no_1_fwd_complex; D_LACDm_no_1_fwd_complex; D_LACDm_no_2_fwd_complex; D_LACDm_no_3_fwd_complex; D_LACt2_no_1_fwd_complex; DMATT_no_1_fwd_complex; DMATT_no_2_fwd_complex; DOLPMTcer_no_1_fwd_complex; DPCOAK_no_1_fwd_complex; DPMVD_no_1_fwd_complex; DPR_no_1_fwd_complex; DTMPK_no_1_fwd_complex; DTMPK_no_1_rvs_complex; DURIPP_no_1_fwd_complex; DURIPP_no_1_rvs_complex; DUTPDP_no_1_fwd_complex; DUTPDP_no_2_fwd_complex; ECOAH11p_no_1_fwd_complex; ECOAH11p_no_1_rvs_complex; ECOAH11p_no_2_fwd_complex; ECOAH11p_no_2_rvs_complex; ECOAH4p_no_1_fwd_complex; ECOAH4p_no_1_rvs_complex; ECOAH4p_no_2_fwd_complex; ECOAH4p_no_2_rvs_complex; ECOAH5p_no_1_fwd_complex; ECOAH5p_no_1_rvs_complex; ECOAH5p_no_2_fwd_complex; ECOAH5p_no_2_rvs_complex; ECOAH6p_no_1_fwd_complex; ECOAH6p_no_1_rvs_complex; ECOAH6p_no_2_fwd_complex; ECOAH6p_no_2_rvs_complex; ECOAH7p_no_1_fwd_complex; ECOAH7p_no_1_rvs_complex; ECOAH7p_no_2_fwd_complex; ECOAH7p_no_2_rvs_complex; ECOAH8p_no_1_fwd_complex; ECOAH8p_no_1_rvs_complex; ECOAH8p_no_2_fwd_complex; ECOAH8p_no_2_rvs_complex; EHGLAT_no_1_fwd_complex; EHGLAT_no_2_fwd_complex; ENO_no_1_fwd_complex; ENO_no_1_rvs_complex; ETHAK_no_1_fwd_complex; ETHAPT_PP_no_1_fwd_complex; ETHAPT_PP_no_1_rvs_complex; FA120ACPH_no_1_fwd_complex; FA120ACPH_no_1_rvs_complex; FA140ACPH_no_1_fwd_complex; FA140ACPH_no_1_rvs_complex; FA140COAabcp_no_1_fwd_complex; FA140COAabcp_no_2_fwd_complex; FA160ACPH_no_1_fwd_complex; FA160ACPH_no_1_rvs_complex; FA160COAabcp_no_1_fwd_complex; FA160COAabcp_no_2_fwd_complex; FA180ACPH_no_1_fwd_complex; FA180ACPH_no_1_rvs_complex; FA180COAabcp_no_1_fwd_complex; FA180COAabcp_no_2_fwd_complex; FA181COAabcp_no_1_fwd_complex; FA181COAabcp_no_2_fwd_complex; FACOAL160_no_1_fwd_complex; FACOAL160_no_2_fwd_complex; FACOAL160_no_3_fwd_complex; FACOAL181_no_1_fwd_complex; FACOAL181_no_2_fwd_complex; FACOAL181_no_3_fwd_complex; FACOAL182_no_1_fwd_complex; FACOAL182_no_2_fwd_complex; FACOAL182_no_3_fwd_complex; FADFMNtm_no_1_fwd_complex; FBA_no_1_fwd_complex; FBA_no_1_rvs_complex; FBA_no_2_fwd_complex; FBA_no_2_rvs_complex; FBP_no_1_fwd_complex; FBP26_no_1_fwd_complex; FBP26_no_2_fwd_complex; FCLTm_no_1_fwd_complex; FDH_no_1_fwd_complex; FDH_no_2_fwd_complex; FE2t_no_1_fwd_complex; FE2t_no_2_fwd_complex; FKYNH_no_1_fwd_complex; FMETTRSm_no_1_fwd_complex; FMNAT_no_1_fwd_complex; FRTT_no_1_fwd_complex; FTHFCL_no_1_fwd_complex; FTHFLi_no_1_fwd_complex; FUM_no_1_fwd_complex; FUM_no_1_rvs_complex; FUMm_no_1_fwd_complex; FUMm_no_1_rvs_complex; G3PD1ir_no_1_fwd_complex; G3PD1irm_no_1_fwd_complex; G3PDm_no_1_fwd_complex; G3PT_no_1_fwd_complex; G5SD_no_1_fwd_complex; G6PDH2_no_1_fwd_complex; GALU_no_1_fwd_complex; GALU_no_1_rvs_complex; GAPD_no_1_fwd_complex; GAPD_no_1_rvs_complex; GARFTi_no_1_fwd_complex; GAT2_PP_no_1_fwd_complex; GAT2_PP_no_2_fwd_complex; GCCam_no_1_fwd_complex.

Boundary reactions, cytoplasm, leaves the system: GCCam_no_1_rvs_complex; GCCam_no_2_fwd_complex; GCCam_no_2_rvs_complex; GCCam_no_3_fwd_complex; GCCam_no_3_rvs_complex; GCCam_no_4_fwd_complex; GCCam_no_4_rvs_complex; GCCbim_no_1_fwd_complex; GCCbim_no_2_fwd_complex; GCCbim_no_3_fwd_complex; GCCbim_no_4_fwd_complex; GCCcm_no_1_fwd_complex; GCCcm_no_1_rvs_complex; GCCcm_no_2_fwd_complex; GCCcm_no_2_rvs_complex; GCCcm_no_3_fwd_complex; GCCcm_no_3_rvs_complex; GCCcm_no_4_fwd_complex; GCCcm_no_4_rvs_complex; GF6PTA_no_1_fwd_complex; GHMT2r_no_1_fwd_complex; GHMT2r_no_1_rvs_complex; GHMT2rm_no_1_fwd_complex; GHMT2rm_no_1_rvs_complex; GK1_no_1_fwd_complex; GK1_no_1_rvs_complex; GLCGSD_no_1_fwd_complex; GLCGSD_no_2_fwd_complex; GLCP_no_1_fwd_complex; GLCS2_no_1_fwd_complex; GLCS2_no_2_fwd_complex; GLNS_no_1_fwd_complex; GLNTRS_no_1_fwd_complex; GLPT_no_1_fwd_complex; GLU5K_no_1_fwd_complex; GLUCYS_no_1_fwd_complex; GLUDC_no_1_fwd_complex; GLUDC_no_2_fwd_complex; GLUDxi_no_1_fwd_complex; GLUDyi_no_1_fwd_complex; GLUPRT_no_1_fwd_complex; GLUSx_no_1_fwd_complex; GLUTRS_no_1_fwd_complex; GLUTRSm_no_1_fwd_complex; GLYCt_no_1_fwd_complex; GLYCt_no_1_rvs_complex; GLYCt_no_2_fwd_complex; GLYCt_no_2_rvs_complex; GLYCt_no_3_fwd_complex; GLYCt_no_3_rvs_complex; GLYK_no_1_fwd_complex; GLYOX_no_1_fwd_complex; GLYTRS_no_1_fwd_complex; GMPS2_no_1_fwd_complex; GND_no_1_fwd_complex; GPDDA1_no_1_fwd_complex; GPDDA1_no_2_fwd_complex; GRTT_no_1_fwd_complex; GRTT_no_2_fwd_complex; GTHO_no_1_fwd_complex; GTHO_no_2_fwd_complex; GTHO_no_3_fwd_complex; GTHOm_no_1_fwd_complex; GTHOm_no_2_fwd_complex; GTHPm_no_1_fwd_complex; GTHPm_no_2_fwd_complex; GTHS_no_1_fwd_complex; GTPCII_no_1_fwd_complex; GTPH1_no_1_fwd_complex; GTPH1_no_2_fwd_complex; GUAD_no_1_fwd_complex; GUAPRT_no_1_fwd_complex; H2Ot_no_1_fwd_complex; H2Ot_no_1_rvs_complex; HACD10p_no_1_fwd_complex; HACD10p_no_1_rvs_complex; HACD10p_no_2_fwd_complex; HACD10p_no_2_rvs_complex; HACD10p_no_3_fwd_complex; HACD10p_no_3_rvs_complex; HACD4p_no_1_fwd_complex; HACD4p_no_1_rvs_complex; HACD4p_no_2_fwd_complex; HACD4p_no_2_rvs_complex; HACD4p_no_3_fwd_complex; HACD4p_no_3_rvs_complex; HACD5p_no_1_fwd_complex; HACD5p_no_1_rvs_complex; HACD5p_no_2_fwd_complex; HACD5p_no_2_rvs_complex; HACD5p_no_3_fwd_complex; HACD5p_no_3_rvs_complex; HACD6p_no_1_fwd_complex; HACD6p_no_1_rvs_complex; HACD6p_no_2_fwd_complex; HACD6p_no_2_rvs_complex; HACD6p_no_3_fwd_complex; HACD6p_no_3_rvs_complex; HACD7p_no_1_fwd_complex; HACD7p_no_1_rvs_complex; HACD7p_no_2_fwd_complex; HACD7p_no_2_rvs_complex; HACD7p_no_3_fwd_complex; HACD7p_no_3_rvs_complex; HACD8p_no_1_fwd_complex; HACD8p_no_1_rvs_complex; HACD8p_no_2_fwd_complex; HACD8p_no_2_rvs_complex; HACD8p_no_3_fwd_complex; HACD8p_no_3_rvs_complex; HACNHm_no_1_fwd_complex; HACNHm_no_1_rvs_complex; HCITSm_no_1_fwd_complex; HCITSm_no_2_fwd_complex; HCYSMT_no_1_fwd_complex; HCYSMT_no_2_fwd_complex; HETZK_no_1_fwd_complex; HETZK_no_2_fwd_complex; HEX1_no_1_fwd_complex; HEX1_no_2_fwd_complex; HEX1_no_3_fwd_complex; HEX1_no_4_fwd_complex; HEX4_no_1_fwd_complex; HEX4_no_2_fwd_complex; HEX4_no_3_fwd_complex; HEX4_no_4_fwd_complex; HEX7_no_1_fwd_complex; HEX7_no_2_fwd_complex; HEX7_no_3_fwd_complex; HEX7_no_4_fwd_complex; HISTP_no_1_fwd_complex; HISTRS_no_1_fwd_complex; HISTRSm_no_1_fwd_complex; HKYNH_no_1_fwd_complex; HMBS_no_1_fwd_complex; HMGCOAR_no_1_fwd_complex; HMGCOAR_no_1_rvs_complex; HMGCOAS_no_1_fwd_complex; HMGCOAS_no_1_rvs_complex; HPPKm_no_1_fwd_complex; HPROa_no_1_fwd_complex; HSDxi_no_1_fwd_complex; HSDyi_no_1_fwd_complex; HSERTA_no_1_fwd_complex; HSK_no_1_fwd_complex; HSTPT_no_1_fwd_complex; HXPRT_no_1_fwd_complex; HXPRT_no_2_fwd_complex; ICDHy_no_1_fwd_complex; ICL_no_1_fwd_complex.

Boundary reactions, cytoplasm, leaves the system: GLYCLTDy_no_1_fwd_complex; GLYCLTDy_no_1_rvs_complex; IG3PS_no_1_fwd_complex; IGPDH_no_1_fwd_complex; IGPS_no_1_fwd_complex; ILETA_no_1_fwd_complex; ILETA_no_1_rvs_complex; ILETRS_no_1_fwd_complex; ILETRSm_no_1_fwd_complex; IMPC_no_1_fwd_complex; IMPC_no_1_rvs_complex; IPDDI_no_1_fwd_complex; IPDDI_no_1_rvs_complex; IPMD_no_1_fwd_complex; IPPMIa_no_1_fwd_complex; IPPMIa_no_1_rvs_complex; IPPMIb_no_1_fwd_complex; IPPMIb_no_1_rvs_complex; IPPS_no_1_fwd_complex; KARA1im_no_1_fwd_complex; KYN_no_1_fwd_complex; KYN3OX_no_1_fwd_complex; LEUTA_no_1_fwd_complex; LEUTA_no_1_rvs_complex; LEUTRS_no_1_fwd_complex; LEUTRSm_no_1_fwd_complex; LNS14DM_no_1_fwd_complex; LNS14DM_no_2_fwd_complex; LNS14DM_no_3_fwd_complex; LNSTLS_no_1_fwd_complex; LYSTRS_no_1_fwd_complex; LYSTRSm_no_1_fwd_complex; MALS_no_1_fwd_complex; MALS_no_2_fwd_complex; MALSp_no_1_fwd_complex; MALtm_no_1_fwd_complex; MALtm_no_2_fwd_complex; MAN1PT_no_1_fwd_complex; MAN1PT_no_2_fwd_complex; MAN6PI_no_1_fwd_complex; MAN6PI_no_1_rvs_complex; MCITDm_no_1_fwd_complex; MCITDm_no_1_rvs_complex; MCOATA_no_1_fwd_complex; MCOATA_no_1_rvs_complex; MCOATAm_no_1_fwd_complex; MCOATAm_no_1_rvs_complex; MCOATAm_no_2_fwd_complex; MCOATAm_no_2_rvs_complex; MCOATAm_no_3_fwd_complex; MCOATAm_no_3_rvs_complex; MCOATAm_no_4_fwd_complex; MCOATAm_no_4_rvs_complex; MCOATAm_no_5_fwd_complex; MCOATAm_no_5_rvs_complex; MCOATAm_no_6_fwd_complex; MCOATAm_no_6_rvs_complex; MDH_no_1_fwd_complex; MDH_no_1_rvs_complex; MDHm_no_1_fwd_complex; MDHm_no_1_rvs_complex; MDHp_no_1_fwd_complex; MDHp_no_1_rvs_complex; MDRPD_no_1_fwd_complex; ME1m_no_1_fwd_complex; METAT_no_1_fwd_complex; METS_no_1_fwd_complex; METS_no_2_fwd_complex; METTRS_no_1_fwd_complex; METTRSm_no_1_fwd_complex; MEVK1_no_1_fwd_complex; MI1PP_no_1_fwd_complex; MOHMT_no_1_fwd_complex; MTHFD_no_1_fwd_complex; MTHFD_no_1_rvs_complex; MTHFD2i_no_1_fwd_complex; MTHFDm_no_1_fwd_complex; MTHFDm_no_1_rvs_complex; MTHFR3_no_1_fwd_complex; MTHFR3_no_2_fwd_complex; MTRI_no_1_fwd_complex; MTRI_no_1_rvs_complex; NADK_no_1_fwd_complex; NADK_no_2_fwd_complex; NADKm_no_1_fwd_complex; NADKm_no_2_fwd_complex; NADS1_no_1_fwd_complex; NAPRT_no_1_fwd_complex; NAPRTm_no_1_fwd_complex; NDP3_no_1_fwd_complex; NDP3_no_2_fwd_complex; NDPK1_no_1_fwd_complex; NDPK1_no_1_rvs_complex; NDPK1_no_2_fwd_complex; NDPK1_no_2_rvs_complex; NDPK2_no_1_fwd_complex; NDPK2_no_1_rvs_complex; NDPK3_no_1_fwd_complex; NDPK3_no_1_rvs_complex; NDPK4_no_1_fwd_complex; NDPK4_no_1_rvs_complex; NDPK5_no_1_fwd_complex; NDPK5_no_1_rvs_complex; NDPK5_no_2_fwd_complex; NDPK5_no_2_rvs_complex; NDPK6_no_1_fwd_complex; NDPK6_no_1_rvs_complex; NDPK7_no_1_fwd_complex; NDPK7_no_1_rvs_complex; NDPK8_no_1_fwd_complex; NDPK8_no_1_rvs_complex; NH4t_no_1_fwd_complex; NH4t_no_1_rvs_complex; NH4t_no_2_fwd_complex; NH4t_no_2_rvs_complex; NMNAT_no_1_fwd_complex; NMNATm_no_1_fwd_complex; NNAMr_no_1_fwd_complex; NNAMr_no_1_rvs_complex; NNAMrm_no_1_fwd_complex; NNAMrm_no_1_rvs_complex; NNAT_no_1_fwd_complex; NNATm_no_1_fwd_complex; NNDPR_no_1_fwd_complex; NTD4_no_1_fwd_complex; NTRLASE_no_1_fwd_complex; NTRLASE_no_2_fwd_complex; NTRLASE_no_3_fwd_complex; OAAt2m_no_1_fwd_complex; OCBTi_no_1_fwd_complex; OMCDC_no_1_fwd_complex; OMPDC_no_1_fwd_complex; ORNDC_no_1_fwd_complex; ORNt3m_no_1_fwd_complex; ORNt3m_no_2_fwd_complex; ORNTA_no_1_fwd_complex; ORNTACim_no_1_fwd_complex; ORPT_no_1_fwd_complex; ORPT_no_1_rvs_complex; PANTS_no_1_fwd_complex; PAPSR_no_1_fwd_complex; PC_no_1_fwd_complex; PDHcm_no_1_fwd_complex; PDHcm_no_2_fwd_complex; PDHcm_no_3_fwd_complex; PETHCT_no_1_fwd_complex; PETOHM_PP_no_1_fwd_complex; PFK_no_1_fwd_complex; PFK26_no_1_fwd_complex; PFK26_no_2_fwd_complex.